AGORA2 Helicobacter pylori HP116Bi: ROS detoxification
Organism: Helicobacter pylori HP116Bi
3 reactions and 6 genes.
Reactions are grouped by the subsystem they have in other AGORA2 strains.

- 2 H+ + 2 superoxide => Hydrogen peroxide + O2 in the cytoplasm. Superoxide Dismutase (EC 1.15.1.1), encoded by HMPREF1437_RS07060.
- Hydrogen peroxide + Reduced thioredoxin => 2 H2O + Oxidized thioredoxin in the cytoplasm. hydrogen peroxide reductase (thioredoxin) (EC 1.11.1.7), encoded by HMPREF1437_RS04350 or HMPREF1437_RS06030.
- 2 Hydrogen peroxide => 2 H2O + O2 in the cytoplasm. Hydrogen-Peroxide:Hydrogen-Peroxide Oxidoreductase Ec:1.11.1.6, encoded by HMPREF1437_RS07425 or WP_001973964.1 or HMPREF1437_RS06245 or HMPREF1437_RS06245 or WP_001973964.1 or HMPREF1437_RS07425.